A KEGG organism pathway
Organism: Corynebacterium glutamicum SCgG2 (Prokaryotes > Bacteria > Actinomycetota > Corynebacterium)
Projected from a reference pathway through KEGG orthologs, so not all of it need apply to this organism.

Reaction sequence 1 (genes listed for only part of it):
1) D-Glucose 1-phosphate => ADP-glucose. ATP + D-Glucose 1-phosphate <=> Diphosphate + ADP-glucose (R00948, EC 2.7.7.27). Catalysed by glucose-1-phosphate adenylyltransferase: glgC (C629_06430).
2) ADP-glucose => Amylose. Reaction R02421. No gene is listed for this step.
3) Amylose <=> Starch (R02110, EC 2.4.1.18). Catalysed by 1,4-alpha-glucan branching enzyme: C629_06940.
4) Starch => Maltodextrin. Starch + n H2O <=> (n+1) Maltodextrin (R11261, EC 3.2.1.68). Catalysed by isoamylase: C629_10200.
5) Maltodextrin <=> 1-alpha-D-[(1->4)-alpha-D-Glucosyl](n-1)-alpha-D-glucopyranoside (R01824, EC 5.4.99.15). Catalysed by (1->4)-alpha-D-glucan 1-alpha-D-glucosylmutase: C629_10255.
6) 1-alpha-D-[(1->4)-alpha-D-Glucosyl](n-1)-alpha-D-glucopyranoside => alpha,alpha-Trehalose. 1-alpha-D-[(1->4)-alpha-D-Glucosyl](n-1)-alpha-D-glucopyranoside + H2O <=> alpha,alpha-Trehalose + Maltodextrin (R11256, EC 3.2.1.141). Catalysed by maltooligosyltrehalose trehalohydrolase: C629_10290.

Reaction sequence 2:
1) Starch => D-Glucose 1-phosphate. Starch + Orthophosphate <=> Amylose + D-Glucose 1-phosphate (R02111, EC 2.4.1.1). Catalysed by glycogen phosphorylase: C629_07355, C629_10100; 4-alpha-glucanotransferase: C629_11110.
2) D-Glucose 1-phosphate <=> D-Glucose 6-phosphate (R08639, EC 5.4.2.2). Catalysed by phosphoglucomutase: C629_12485.

Further reactions:
* D-Glucose 1-phosphate => UDP-glucose. UTP + D-Glucose 1-phosphate <=> Diphosphate + UDP-glucose (R00289, EC 2.7.7.9). Catalysed by UTP--glucose-1-phosphate uridylyltransferase: C629_05320, C629_02205.
* D-Glucose => D-Glucose 6-phosphate. ATP + D-Glucose <=> ADP + D-Glucose 6-phosphate (R00299, EC 2.7.1.2). Catalysed by glucokinase: C629_13020, C629_10590.
* D-Glucose 6-phosphate <=> D-Fructose 6-phosphate (R00771, EC 5.3.1.9). Catalysed by glucose-6-phosphate isomerase: pgi (C629_05175).
* UDP-glucose + D-Glucose 6-phosphate => alpha,alpha'-Trehalose 6-phosphate. UDP-glucose + alpha-D-Glucose 6-phosphate <=> UDP + alpha,alpha'-Trehalose 6-phosphate (R02737, EC 2.4.1.15). Catalysed by trehalose 6-phosphate synthase: C629_12915.
* alpha,alpha'-Trehalose 6-phosphate => alpha,alpha-Trehalose. alpha,alpha'-Trehalose 6-phosphate + H2O <=> alpha,alpha-Trehalose + Orthophosphate (R02778, EC 3.1.3.12). Catalysed by trehalose 6-phosphate phosphatase: C629_12925.
* D-Glucose 1-phosphate + ADP-glucose => alpha-Maltose 1-phosphate. ADP-glucose + D-Glucose 1-phosphate <=> ADP + alpha-Maltose 1-phosphate (R11530, EC 2.4.1.342). Catalysed by alpha-maltose-1-phosphate synthase: C629_06425, C629_00140.
* alpha-Maltose 1-phosphate => Amylose. alpha-Maltose 1-phosphate + Amylose(n) <=> Orthophosphate + Amylose(n+2) (R09994, EC 2.4.99.16). Catalysed by starch synthase (maltosyl-transferring): C629_06945.
* Cellobiose => D-Glucose. Cellobiose + H2O <=> 2 D-Glucose (R00306, EC 3.2.1.21). Catalysed by beta-glucosidase: C629_01965.
* 6-Phospho-beta-D-glucosyl-(1,4)-D-glucose => D-Glucose 6-phosphate + D-Glucose. 6-Phospho-beta-D-glucosyl-(1,4)-D-glucose + H2O <=> D-Glucose + D-Glucose 6-phosphate (R00839, EC 3.2.1.86). Catalysed by 6-phospho-beta-glucosidase: C629_13295, C629_13920.
* Cellodextrin => Cellobiose + D-Glucose. Cellodextrin + (n-2) H2O <=> (n-2) D-Glucose + Cellobiose (R02887, EC 3.2.1.21). Catalysed by beta-glucosidase: C629_01965.
* Starch <=> Dextrin + Maltose (R02112, EC 3.2.1.1). Catalysed by maltose alpha-D-glucosyltransferase / alpha-amylase: C629_11140.
* Maltose <=> alpha,alpha-Trehalose (R01557, EC 5.4.99.16). Catalysed by maltose alpha-D-glucosyltransferase / alpha-amylase: C629_11140.
* Maltose => D-Glucose + Amylose. Amylose + n D-Glucose <=> n Maltose (R05196, EC 2.4.1.25). Catalysed by 4-alpha-glucanotransferase: C629_11110.
* Maltose => alpha-Maltose 1-phosphate. ATP + Maltose <=> ADP + alpha-Maltose 1-phosphate (R09945, EC 2.7.1.175). Catalysed by maltokinase: C629_11145.
* Maltodextrin => Maltose. Maltodextrin + H2O <=> Maltose (R11262, EC 3.2.1.1). Catalysed by maltose alpha-D-glucosyltransferase / alpha-amylase: C629_11140.
* Sucrose => D-Glucose + D-Fructose. Sucrose + H2O <=> D-Fructose + D-Glucose (R00801, EC 3.2.1.26). Catalysed by beta-fructofuranosidase: C629_06420, C629_13000.
* Sucrose => Sucrose 6-phosphate. Sucrose + Protein N(pi)-phospho-L-histidine <=> Sucrose 6-phosphate + Protein histidine (R00811, EC 2.7.1.211). Catalysed by sucrose PTS system EIIBCA or EIIBC component: C629_12995.
* Sucrose 6-phosphate => D-Fructose + D-Glucose 6-phosphate. Sucrose 6-phosphate + H2O <=> D-Fructose + D-Glucose 6-phosphate (R03921, EC 3.2.1.26). Catalysed by beta-fructofuranosidase: C629_06420, C629_13000.
* beta-D-Glucoside => D-Glucose. beta-D-Glucoside + H2O <=> D-Glucose + ROH (R03527, EC 3.2.1.21). Catalysed by beta-glucosidase: C629_01965.

The pathway described above: Starch and sucrose metabolism - Corynebacterium glutamicum SCgG2
KEGG pathway cgg00500
Class: Metabolism > Carbohydrate metabolism
